Alanine and aspartate metabolism in Clostridiaceae nov ERR2221331
Subsystem of AGORA2 Clostridiaceae nov ERR2221331, a genome-scale metabolic model of Clostridiaceae nov ERR2221331, version 2.01. It holds 9 reactions and 16 genes.

- L-alanine + glyoxylate → Glycine + Pyruvate in the cytosol. Alanine glyoxylate aminotransferase (irreversible) (EC 2.6.1.44), encoded by ERR2221331.contigs.RAST.CDS.248 and unknown gene.
- L-alanine + H2O + NAD+ ⇌ H+ + NADH + Ammonium + Pyruvate in the cytosol. Alanine dehydrogenase (EC 1.4.1.1), encoded by ERR2221331.contigs.RAST.CDS.3255 or ERR2221331.contigs.RAST.CDS.3707.
- L-alanine ⇌ D-alanine in the cytosol. Alanine Racemase (EC 5.1.1.1), encoded by ERR2221331.contigs.RAST.CDS.2801.
- 2 D-alanine + ATP → ADP + D-Alanyl-D-alanine + H+ + phosphate in the cytosol. D-alanine--D-alanine ligase (EC 6.3.2.4), no gene assigned.
- L-aspartate + ATP + L-glutamine + H2O → AMP + L-asparagine + L-glutamate + H+ + Diphosphate in the cytosol. Asparagine Synthase (Glutamine-Hydrolysing) (EC 6.3.5.4), encoded by ERR2221331.contigs.RAST.CDS.4129.
- L-asparagine + H2O → L-aspartate + Ammonium in the cytosol. L-Asparagine Amidohydrolase / Cyanoamino Acid Metabolism / Nitrogen Metabolism Ec:3.5.1.1 Ec:3.5.1.38, encoded by ERR2221331.contigs.RAST.CDS.908.
- L-aspartate + ATP + Ammonium → AMP + L-asparagine + H+ + Diphosphate in the cytosol. asparagine synthetase (EC 6.3.1.1), encoded by ERR2221331.contigs.RAST.CDS.2445 or ERR2221331.contigs.RAST.CDS.2141.
- L-aspartate → Fumarate + Ammonium in the cytosol. L-aspartase (EC 4.3.1.1), encoded by ERR2221331.contigs.RAST.CDS.3188.
- 2-Oxoglutarate + L-aspartate ⇌ L-glutamate + Oxaloacetate in the cytosol. Aspartate Transaminase (EC 2.6.1.1), encoded by ERR2221331.contigs.RAST.CDS.4292 or ERR2221331.contigs.RAST.CDS.1186 or ERR2221331.contigs.RAST.CDS.3702 or ERR2221331.contigs.RAST.CDS.1217 or ERR2221331.contigs.RAST.CDS.3995 or ERR2221331.contigs.RAST.CDS.992 or ERR2221331.contigs.RAST.CDS.2818.

Genes: ERR2221331.contigs.RAST.CDS.248, ERR2221331.contigs.RAST.CDS.3255, ERR2221331.contigs.RAST.CDS.3707, ERR2221331.contigs.RAST.CDS.2801, ERR2221331.contigs.RAST.CDS.4129, ERR2221331.contigs.RAST.CDS.2445, ERR2221331.contigs.RAST.CDS.2141, ERR2221331.contigs.RAST.CDS.3188, ERR2221331.contigs.RAST.CDS.4292, ERR2221331.contigs.RAST.CDS.1186, ERR2221331.contigs.RAST.CDS.3702, ERR2221331.contigs.RAST.CDS.1217, ERR2221331.contigs.RAST.CDS.3995, ERR2221331.contigs.RAST.CDS.992, ERR2221331.contigs.RAST.CDS.2818, ERR2221331.contigs.RAST.CDS.908